Valine, leucine, and isoleucine metabolism in Campylobacter coli 111 3
Subsystem of AGORA2 Campylobacter coli 111 3, a genome-scale metabolic model of Campylobacter coli 111 3, version 2.01. It holds 24 reactions and 16 genes.

1. dihydroxy-acid dehydratase (2,3-dihydroxy-3-methylbutanoate) (DHAD1), EC 4.2.1.9
   (R)-2,3-Dihydroxy-3-methylbutanoate => 3-methyl-2-oxobutanoate + H2O  (cytosol)
   Genes: 887280.3.14.peg

2. 3-methyl-2-oxobutanoate synthase (3MOBS), EC 2.3.3.13, 4.1.3.12
   3-Carboxy-3-hydroxy-4-methylpentanoate + CoA + H+ <=> 3-methyl-2-oxobutanoate + Acetyl-CoA + H2O  (cytosol)
   Genes: 887280.3.42.peg

3. Valine Transaminase (VALTA), EC 2.6.1.42, 2.6.1.6
   2-Oxoglutarate + L-valine <=> 3-methyl-2-oxobutanoate + L-glutamate  (cytosol)
   Genes: 887280.3.1680_18.peg

4. Isoleucine Transaminase (ILETA), EC 2.6.1.42
   2-Oxoglutarate + L-isoleucine <=> 3-methyl-2-oxopentanoate + L-glutamate  (cytosol)
   Genes: 887280.3.1680_18.peg

5. 2-oxoisovalerate dehydrogenase (acylating; 3-methyl-2-oxopentanoate) (OIVD3), EC 1.2.1.25
   3-methyl-2-oxopentanoate + CoA + NAD+ => 2-methylbutanoyl-CoA(4-) + CO2 + NADH  (cytosol)

6. Leucine Transaminase (LEUTA), EC 2.6.1.42, 2.6.1.6, 2.6.1.67
   2-Oxoglutarate + L-leucine <=> 4-methyl-2-oxopentanoate + L-glutamate  (cytosol)
   Genes: 887280.3.1680_18.peg

7. 2-oxoisovalerate dehydrogenase (acylating; 4-methyl-2-oxopentaoate) (OIVD1r), EC 1.2.1.25
   4-methyl-2-oxopentanoate + CoA + NAD+ <=> CO2 + Isovaleryl-CoA + NADH  (cytosol)

8. 3 hydroxyisobutyrate dehydrogenase (HIBD), EC 1.1.1.31
   3-hydroxy-2-methylpropanoate + NAD+ => 2-methyl-3-oxopropanoate + H+ + NADH  (cytosol)
   Genes: WP_002782231.1

9. (2R,3S)-3-methylmalate:NAD+ oxidoreductase (IPMD2)
   D-erythro-3-Methylmalate + NAD+ => 2-Oxobutanoate + CO2 + NADH  (cytosol)
   Genes: 887280.3.43.peg

10. (S)-2-Aceto-2-hydroxybutanoate pyruvate-lyase (carboxylating) (ACHBPL), EC 2.2.1.6
   2-Oxobutanoate + Hydroxy ethyl Thiamin diphosphate <=> (S)-2-Aceto-2-hydroxybutanoate + Thiamine diphosphate  (cytosol)
   Genes: 887280.3.1446_6.peg or 887280.3.1447_7.peg

11. (S)-2-Aceto-2-hydroxybutanoate isomerase (2AHBUTI), EC 1.1.1.86, 5.4.99.3
   (S)-2-Aceto-2-hydroxybutanoate <=> (R)-3-Hydroxy-3-methyl-2-oxopentanoate  (cytosol)
   Genes: (CCO1_RS03095 or ilvC [WP_002776360.1]) or (ilvC [WP_002776360.1] or CCO1_RS03095)

12. (R)-2,3-Dihydroxy-3-methylpentanoate:NADP+ oxidoreductase (23DHMPO), EC 1.1.1.86
   (R)-2,3-Dihydroxy-3-methylpentanoate + NADP+ <=> (R)-3-Hydroxy-3-methyl-2-oxopentanoate + H+ + NADPH  (cytosol)
   Genes: (ilvC [WP_002776360.1] or CCO1_RS03095) or (ilvC [WP_002776360.1] or CCO1_RS03095)

13. ketol-acid reductoisomerase (2-Acetolactate) (KARA2), EC 1.1.1.86
   (S)-2-Aceto-2-hydroxybutanoate + H+ + NADPH <=> (R)-2,3-Dihydroxy-3-methylpentanoate + NADP+  (cytosol)
   Genes: 887280.3.1164.peg

14. Dihydroxy-acid dehydratase (2,3-dihydroxy-3-methylpentanoate) (DHAD2), EC 4.2.1.9
   (R)-2,3-Dihydroxy-3-methylpentanoate => 3-methyl-2-oxopentanoate + H2O  (cytosol)
   Genes: 887280.3.14.peg

15. pyruvatethiamin diphosphate acetaldehydetransferase (ACLS_a), EC 2.2.1.6
   H+ + Pyruvate + Thiamine diphosphate => CO2 + Hydroxy ethyl Thiamin diphosphate  (cytosol)
   Genes: (CCO1_RS01710 and (WP_002782017.1 or CCO1_RS01705)) or FOC43_RS01170 [WP_002777609.1]

16. 2-Acetolactate pyruvate-lyase (carboxylating) (ACLS_b), EC 2.2.1.6
   (S)-2-Acetolactate + Thiamine diphosphate <=> Hydroxy ethyl Thiamin diphosphate + Pyruvate  (cytosol)
   Genes: 887280.3.1446_6.peg or 887280.3.1447_7.peg

17. acetolactate synthase (ACLS), EC 2.2.1.6
   H+ + 2 Pyruvate => (S)-2-Acetolactate + CO2  (cytosol)
   Genes: FOC43_RS01170 [WP_002777609.1]

18. (S)-2-Acetolactate isomerase (ALACI), EC 5.4.99.3, 1.1.1.86
   (S)-2-Acetolactate <=> 2-Oxo-3-hydroxyisovalerate  (cytosol)
   Genes: 887280.3.1164.peg

19. ketol-acid reductoisomerase (2,3-dihydroxy-3-methylbutanoate) (KARA3), EC 1.1.1.86
   (R)-2,3-Dihydroxy-3-methylbutanoate + NADP+ <=> 2-Oxo-3-hydroxyisovalerate + H+ + NADPH  (cytosol)
   Genes: 887280.3.1164.peg

20. ketol-acid reductoisomerase (2,3-dihydroxy-3-methylbutanoate) (KARA1), EC 1.1.1.86
   (R)-2,3-Dihydroxy-3-methylbutanoate + NADP+ <=> (S)-2-Acetolactate + H+ + NADPH  (cytosol)
   Genes: 887280.3.1164.peg

21. 3-isopropylmalate dehydrogenase (EC 1.1.1.85) (IPMDr)
   3-Carboxy-2-hydroxy-4-methylpentanoate + NAD+ <=> 3-Carboxy-4-methyl-2-oxopentanoate + H+ + NADH  (cytosol)
   Genes: 887280.3.43.peg

22. 2-Oxo-4-methyl-3-carboxypentanoate decarboxylation (OMCDC), EC 1.1.1.85
   3-Carboxy-4-methyl-2-oxopentanoate + H+ => 4-methyl-2-oxopentanoate + CO2  (cytosol)

23. 3-isopropylmalate dehydratase (IPPMIa), EC 4.2.1.33
   3-Carboxy-2-hydroxy-4-methylpentanoate <=> 2-Isopropylmaleate + H2O  (cytosol)
   Genes: 887280.3.44_15.peg or 887280.3.45_16.peg

24. 2-isopropylmalate hydratase (IPPMIb), EC 4.2.1.33
   2-Isopropylmaleate + H2O <=> 3-Carboxy-3-hydroxy-4-methylpentanoate  (cytosol)
   Genes: 887280.3.44_15.peg or 887280.3.45_16.peg